filtered-Reactions.tbl (DriesClose/Validation-PaRMMoSaHN): poly(ribitol phosphate) wall teichoic acid biosynthesis I (B. subtilis)
Organism: an organism or community that the file does not name
4 reactions and 2 genes.

1. UDP-N-acetyl-D-glucosamine 2-epimerase, EC 5.1.3.14
   H2O + UDP-N-acetylglucosamine → UDP + N-Acetyl-D-mannosamine  (cytosol)
   Genes: MAHDIM_07225

2. UDP-N-acetyl-D-glucosamine 2-epimerase, EC 5.1.3.14
   UDP-N-acetylglucosamine ⇌ UDP-N-acetyl-D-mannosamine  (cytosol)
   Genes: MAHDIM_07225

3. N-acetyl-D-mannosamine N-acetylmannosaminohydrolase, EC 5.1.3.14
   H2O + UDP-N-acetyl-D-mannosamine → UDP + N-Acetyl-D-mannosamine  (cytosol)
   Genes: MAHDIM_07225

4. UDP-N-acetyl-D-glucosamine:undecaprenyl-phosphate N-acetyl-D-glucosamine phosphotransferase, EC 2.7.8.33
   UDP-N-acetylglucosamine + Undecaprenylphosphate ⇌ UMP + Undecaprenyl diphospho N-acetyl-glucosamine  (cytosol)
   Genes: MAHDIM_10180

Genes: MAHDIM_07225, MAHDIM_10180